GCF_009876385.1 (pascalaldo/bigg_models_data): Riboflavin metabolism
Organism: an organism or community that the file does not name
3 reactions and 5 genes.
The model file names no subsystems; reactions are grouped by the subsystem or pathway that their identifiers have in BiGG, VMH, KEGG or MetaCyc, so a group may be only a fragment of its pathway.

1. Acid phosphatase (FMN), EC 3.1.3.102, 3.1.3.2
   FMN C17H19N4O9P + H2O -> Phosphate + Riboflavin C17H20N4O6  (cytosol)
   Genes: CLOINNGCF_009876385_08905 or CLOINNGCF_009876385_11415 or CLOINNGCF_009876385_14255
   Rhea 35587, 35588; KEGG R00548; MetaNetX MNXR95393

2. GTP cyclohydrolase II
   GTP + 3 H2O -> 2 5 Diamino 6 hydroxy 4 5 phosphoribosylamino pyrimidine + Formate + 2 H+ + Diphosphate  (cytosol)
   Genes: CLOINNGCF_009876385_19605
   MetaNetX MNXR100454

3. Diaminohydroxyphosphoribosylaminopyrimidine deaminase
   2 5 Diamino 6 hydroxy 4 5 phosphoribosylamino pyrimidine + H2O + H+ -> 5-Amino-6-(5'-phosphoribosylamino)uracil + Ammonium  (cytosol)
   Genes: CLOINNGCF_009876385_19615
   MetaNetX MNXR97430